Path2Models BMID000000142518: Valine, leucine and isoleucine biosynthesis
Organism: Gordonibacter pamelaeae 7-10-1-b
14 reactions and 6 genes.
The model assigns no subsystems; reactions are grouped by the KEGG pathway of their KEGG reaction, so a group may be only a fragment of its pathway. Arrows are two-way because the pipeline did not curate directions.

1. R03898 (MNXR15483_i), EC 4.2.1.35
   H2O + citraconate(2-) ⇌ D-erythro-3-methylmalate(2-)  (intracellular)
   Genes: GPA_09750 or GPA_09760

2. 3-Isopropylmalate hydro-lyase (MNXR3133_i), EC 4.2.1.33
   (2R,3S)-3-isopropylmalate(2-) ⇌ 2-isopropylmaleate(2-) + H2O  (intracellular)
   Genes: GPA_09750 or GPA_09760

3. 2-Isopropylmalate hydro-lyase (MNXR3134_i), EC 4.2.1.33
   (2S)-2-isopropylmalate(2-) ⇌ 2-isopropylmaleate(2-) + H2O  (intracellular)
   Genes: GPA_09750 or GPA_09760

4. acetyl-CoA:3-methyl-2-oxobutanoate C-acetyltransferase (thioester-hydrolysing, carboxymethyl-forming) (MNXR3135_i), EC 2.3.3.13, 4.1.3.12
   H2O + acetyl-CoA(4-) + 3-methyl-2-oxobutanoate ⇌ H(+) + CoA + (2S)-2-isopropylmalate(2-)  (intracellular)
   Genes: GPA_02180 or GPA_10710

5. (R)-2-Methylmalate hydro-lyase (MNXR7636_i), EC 4.2.1.35
   H2O + citraconate(2-) ⇌ D-citramalate(2-)  (intracellular)
   Genes: GPA_09750 or GPA_09760

6. L-Valine:pyruvate aminotransferase (MNXR5342_i), EC 2.6.1.66
   3-methyl-2-oxobutanoate + L-alanine zwitterion ⇌ L-valine zwitterion + pyruvate  (intracellular)
   Genes: GPA_10720

7. pyruvate:2-oxobutanoate acetaldehydetransferase (decarboxylating) (MNXR385_i), EC 2.2.1.6, 4.1.3.18
   H(+) + 2-oxobutanoate + pyruvate ⇌ (S)-2-hydroxy-2-ethyl-3-oxobutanoate + CO(2)  (intracellular)
   Genes: GPA_02220

8. pyruvate:pyruvate acetaldehydetransferase (decarboxylating) (MNXR392_i), EC 2.2.1.6, 4.1.3.18
   H(+) + 2 pyruvate ⇌ CO(2) + 2-acetyllactate  (intracellular)
   Genes: GPA_02220

9. L-Valine:2-oxoglutarate aminotransferase (MNXR32586_i), EC 2.6.1.42, 2.6.1.6
   3-methyl-2-oxobutanoate + L-glutamate ⇌ L-valine zwitterion + 2-oxoglutarate  (intracellular)
   Genes: GPA_10720

10. L-Isoleucine:2-oxoglutarate aminotransferase (MNXR31743_i), EC 2.6.1.42, 2.6.1.67
   2-oxoglutarate + L-isoleucine zwitterion ⇌ (S)-3-methyl-2-oxovalerate + L-glutamate  (intracellular)
   Genes: GPA_10720

11. L-Isoleucine:NAD+ oxidoreductase(deaminating) (MNXR14982_i), EC 1.4.1.9
   H2O + L-isoleucine zwitterion + NAD(+) ⇌ H(+) + NADH(2-) + NH4(+) + (S)-3-methyl-2-oxovalerate  (intracellular)
   Genes: GPA_10720

12. L-leucine:NAD+ oxidoreductase (deaminating) (MNXR5732_i), EC 1.4.1.9
   H(+) + NADH(2-) + NH4(+) + 4-methyl-2-oxopentanoate ⇌ L-leucine zwitterion + H2O + NAD(+)  (intracellular)
   Genes: GPA_10720

13. L-Leucine:2-oxoglutarate aminotransferase (MNXR31792_i), EC 2.6.1.42, 2.6.1.6, 2.6.1.67
   4-methyl-2-oxopentanoate + L-glutamate ⇌ L-leucine zwitterion + 2-oxoglutarate  (intracellular)
   Genes: GPA_10720

14. L-Valine:NAD+ oxidoreductase(deaminating) (MNXR14818_i), EC 1.4.1.23, 1.4.1.9
   H(+) + NADH(2-) + NH4(+) + 3-methyl-2-oxobutanoate ⇌ L-valine zwitterion + H2O + NAD(+)  (intracellular)
   Genes: GPA_10720

Genes: GPA_10720, GPA_09750, GPA_09760, GPA_02180, GPA_10710, GPA_02220